One subsystem of AGORA2 Salmonella enterica subsp enterica serovar Agona str 07 O 05, a genome-scale metabolic model of Salmonella enterica subsp enterica serovar Agona str 07 O 05, version 2.01: 3 reactions and 1 gene.

- 3-Fluorocyclohexadiene-cis,cis-1,2-diol-1-carboxylate + Nicotinamide adenine dinucleotide -> 3-Fluorocatechol + Carbon dioxide + Nicotinamide adenine dinucleotide - reduced in the cytosol. 3-fluorocyclohexadiene-cis,cis-1,2-diol-1-carboxylate:NAD+oxidoreductase (decarboxylating), encoded by WP_001112174.1.
- 4-Fluorocyclohexadiene-cis,cis-1,2-diol-1-carboxylate + Nicotinamide adenine dinucleotide <-> 4-Fluorocatechol + Carbon dioxide + Nicotinamide adenine dinucleotide - reduced in the cytosol. 4-fluorocyclohexadiene-cis,cis-1,2-diol-1-carboxylate:NAD+oxidoreductase (decarboxylating), encoded by WP_001112174.1.
- 5-Fluorocyclohexadiene-cis,cis-1,2-diol-1-carboxylate + Nicotinamide adenine dinucleotide <-> 4-Fluorocatechol + Carbon dioxide + Nicotinamide adenine dinucleotide - reduced in the cytosol. 5-Fluorocyclohexadiene-cis,cis-1,2-diol-1-carboxylate:NAD+oxidoreductase (decarboxylating), encoded by WP_001112174.1.

Subsystem: Fluorobenzoate degradation